Cardiolipin Biosynthesis CL(a-13:0/a-17:0/18:2(9Z,11Z)/24:0) (SMP0366057, PW371913)

Organism: Homo sapiens
Category: Metabolite Pathway / Metabolic

Summary:
Cardiolipin (CL) is an important component of the inner mitochondrial membrane where it constitutes about 20% of the total lipid composition. It is essential for the optimal function of numerous enzymes that are involved in mitochondrial energy metabolism (Wikipedia). Cardiolipin biosynthesis occurs mainly in the mitochondria, but there also exists an alternative synthesis route for CDP-diacylglycerol that takes place in the endoplasmic reticulum. This second route may supplement this pathway. All membrane-localized enzymes are coloured dark green in the image. First, dihydroxyacetone phosphate (or glycerone phosphate) from glycolysis is used by the cytosolic enzyme glycerol-3-phosphate dehydrogenase [NAD(+)] to synthesize sn-glycerol 3-phosphate. Second, the mitochondrial outer membrane enzyme glycerol-3-phosphate acyltransferase esterifies an acyl-group to the sn-1 position of sn-glycerol 3-phosphate to form 1-acyl-sn-glycerol 3-phosphate (lysophosphatidic acid or LPA). Third, the enzyme 1-acyl-sn-glycerol-3-phosphate acyltransferase converts LPA into phosphatidic acid (PA or 1,2-diacyl-sn-glycerol 3-phosphate) by esterifying an acyl-group to the sn-2 position of the glycerol backbone. PA is then transferred to the inner mitochondrial membrane to continue cardiolipin synthesis. Fourth, magnesium-dependent phosphatidate cytidylyltransferase catalyzes the conversion of PA into CDP-diacylglycerol. Fifth, CDP-diacylglycerol--glycerol-3-phosphate 3-phosphatidyltransferase synthesizes phosphatidylglycerophosphate (PGP). Sixth, phosphatidylglycerophosphatase and protein-tyrosine phosphatase dephosphorylates PGP to form phosphatidylglycerol (PG). Last, cardiolipin synthase catalyzes the synthesis of cardiolipin by transferring a phosphatidyl group from a second CDP-diacylglycerol to PG. It requires a divalent metal cation cofactor.

Proteins:
Glycerol-3-phosphate dehydrogenase [NAD(+)], cytoplasmic (GPD1, P21695); 1-Acyl-sn-glycerol-3-phosphate acyltransferase epsilon (AGPAT5, Q9NUQ2); Phosphatidate cytidylyltransferase 2 (CDS2, O95674); CDP-diacylglycerol--glycerol-3-phosphate 3-phosphatidyltransferase, mitochondrial (PGS1, Q32NB8); Phosphatidylglycerophosphatase and protein-tyrosine phosphatase 1 (PTPMT1, Q8WUK0); Cardiolipin synthase (CRLS1, Q9UJA2); Glycerol-3-phosphate acyltransferase

Genes in the diagram:
GPAM

Metabolites:
Anteisoheptadecanoyl-CoA; Anteisotridecanoyl-CoA; CDP-DG(a-13:0/a-17:0); Coenzyme A; Cytidine monophosphate; Cytidine triphosphate; Dihydroxyacetone phosphate; Glycerol 3-phosphate; Hydrogen Ion; LysoPA(a-13:0/0:0); NAD; NADH; PA(a-13:0/a-17:0); PG(16:0/16:0); PGP(a-13:0/a-17:0); Phosphate; Pyrophosphate; Water

Reactions among these elements:
1. Dihydroxyacetone phosphate + NADH => Glycerol 3-phosphate + NAD; catalysed by Glycerol-3-phosphate dehydrogenase [NAD(+)], cytoplasmic (GPD1)
2. Anteisotridecanoyl-CoA + Glycerol 3-phosphate => Coenzyme A + LysoPA(a-13:0/0:0); catalysed by Glycerol-3-phosphate acyltransferase (GPAM)
3. LysoPA(a-13:0/0:0) + Anteisoheptadecanoyl-CoA => PA(a-13:0/a-17:0) + Coenzyme A; catalysed by 1-Acyl-sn-glycerol-3-phosphate acyltransferase epsilon (AGPAT5)
4. Cytidine triphosphate + PA(a-13:0/a-17:0) => Pyrophosphate + CDP-DG(a-13:0/a-17:0); catalysed by Phosphatidate cytidylyltransferase 2 (CDS2)
5. CDP-DG(a-13:0/a-17:0) + Glycerol 3-phosphate => PGP(a-13:0/a-17:0) + Cytidine monophosphate; catalysed by CDP-diacylglycerol--glycerol-3-phosphate 3-phosphatidyltransferase, mitochondrial (PGS1)

References:
PMID 16678169, PMID 21173190, PMID 22409430, PMID 18238778, PMID 16460752, PMID 24549054, PMID 7772607, PMID 14702039, PMID 17974005